NL_bin_2_pep (JianfengLiu1/Biohydrogen_GEMs_iMeta): Terpenoid backbone biosynthesis
Organism: an organism or community that the file does not name
5 reactions and 3 genes.
The model file names no subsystems; reactions are grouped by the subsystem or pathway that their identifiers have in BiGG, VMH, KEGG or MetaCyc, so a group may be only a fragment of its pathway.

reaction | equation | compartment | EC | gene rule | PMID
MECDPDH4E | 2-C-methyl-D-erythritol 2,4-cyclodiphosphate + Reduced ferredoxin + H+ ⇌ Oxidized ferredoxin + 1-hydroxy-2-methyl-2-(E)-butenyl 4-diphosphate + H2O | cytosol | - | NL_bin_2_GM000030 | -
1-hydroxy-2-methyl-2-(E)-butenyl 4-diphosphate reductase (dmpp) | 1-hydroxy-2-methyl-2-(E)-butenyl 4-diphosphate + H+ + Nicotinamide adenine dinucleotide phosphate - reduced → Dimethylallyl diphosphate + H2O + Nicotinamide adenine dinucleotide phosphate | cytosol | 1.17.1.2 | NL_bin_2_GM001393 | -
1-hydroxy-2-methyl-2-(E)-butenyl 4-diphosphate reductase (ipdp) | 1-hydroxy-2-methyl-2-(E)-butenyl 4-diphosphate + H+ + Nicotinamide adenine dinucleotide phosphate - reduced → H2O + Isopentenyl diphosphate + Nicotinamide adenine dinucleotide phosphate | cytosol | 1.17.1.2 | NL_bin_2_GM001393 | -
Geranylgeranyltranstransferase | Geranylgeranyl diphosphate + Isopentenyl diphosphate → All trans Pentaprenyl diphosphate + Diphosphate | cytosol | 2.5.1.81 | NL_bin_2_GM000158 | -
Trans pentaprenyltranstransferase | Isopentenyl diphosphate + All trans Pentaprenyl diphosphate → All trans Hexaprenyl diphosphate + Diphosphate | cytosol | 2.5.1.- | - | -

Genes: NL_bin_2_GM001393, NL_bin_2_GM000158, NL_bin_2_GM000030